thiazole component of thiamine diphosphate biosynthesis II in Diaphorobacter nitroreducens
Subsystem of Diaphorobacter-nitroreducens (paromita98/RECONSTRUCTION-OF-GENOME-SCALE-METABOLIC-MODEL), a genome-scale metabolic model of Diaphorobacter nitroreducens. It holds 5 reactions and 5 genes.

1. 1-Deoxy-D-xylulose-5-phosphate pyruvate-lyase (carboxylating), EC 2.2.1.7, 4.1.3.37
   H+ + Pyruvate + Glyceraldehyde3-phosphate -> CO2 + 1-deoxy-D-xylulose5-phosphate  (cytosol)
   Genes: NZ_CP016278_1_2195418_2193604

2. thiazole synthase, EC 2.8.1.10
   1-deoxy-D-xylulose5-phosphate + C-terminal Gly-NH-CH(2)-C(O)SH residue + Iminoglycine -> 2 H2O + C-terminal Gly-Gly residue + (2R,5Z)-4-methyl-5-[2-(phosphonatooxy)ethylidene]-2,5-dihydro-1,3-thiazole-2-carboxylate  (cytosol)
   Genes: NZ_CP016278_1_778528_777731

3. ATP:[ThiS] adenylyltransferase, EC 2.7.7.73
   ATP + C-terminal Gly-Gly residue -> PPi + Adenylated-ThiS-Proteins  (cytosol)
   Genes: NZ_CP016278_1_3971356_3970604

4. RXN-9788, EC 2.8.1.7
   2 Reducedferredoxin + a ThiI persulfide + Adenylated-ThiS-Proteins -> AMP + 2 Oxidizedferredoxin + a [ThiI sulfur-carrier protein]-L-cysteine + C-terminal Gly-NH-CH(2)-C(O)SH residue  (cytosol)
   Genes: NZ_CP016278_1_1310392_1309193 or NZ_CP016278_1_438772_439980

5. RXN-9787, EC 2.8.1.7
   L-Cysteine + a [ThiI sulfur-carrier protein]-L-cysteine -> L-Alanine + a ThiI persulfide  (cytosol)
   Genes: NZ_CP016278_1_1310392_1309193 or NZ_CP016278_1_438772_439980

Genes: NZ_CP016278_1_2195418_2193604, NZ_CP016278_1_1310392_1309193, NZ_CP016278_1_438772_439980, NZ_CP016278_1_3971356_3970604, NZ_CP016278_1_778528_777731